L-tyrosine degradation V (Stickland reaction) in an organism or community that the file does not name
Subsystem of GCA_042849935.1 (dienerlab/2026_strain_course), a genome-scale metabolic model of an organism or community that the file does not name. It holds 28 reactions and 10 genes.

- NAD + PLCT ⇌ H+ + NADH + Phenylpyruvate in the cytosol. Phenyllactate:NAD+ oxidoreductase (EC 1.1.1.110), no gene assigned. MetaNetX MNXR106955.
- 2-Oxoglutarate + L-Phenylalanine ⇌ L-Glutamate + Phenylpyruvate in the cytosol. L-Phenylalanine:2-oxoglutarate aminotransferase (EC 2.6.1.1, 2.6.1.57, 2.6.1.27), encoded by BAABZL010000001_1_3366 or BAABZL010000001_1_4412 or BAABZL010000001_1_4995. MetaNetX MNXR102631.
- 2-Oxoglutarate + L-Aspartate ⇌ L-Glutamate + Oxaloacetate in the cytosol. L-Aspartate:2-oxoglutarate aminotransferase (EC 2.6.1.1, 2.6.1.57, 2.6.1.27), encoded by BAABZL010000001_1_3366 or BAABZL010000001_1_4412 or BAABZL010000001_1_4995. KEGG R00355; MetaNetX MNXR96079.
- 2-Oxoglutarate + L-Tryptophan ⇌ L-Glutamate + Indolepyruvate in the cytosol. L-Tryptophan:2-oxoglutarate aminotransferase (EC 2.6.1.1, 2.6.1.57, 2.6.1.27), encoded by BAABZL010000001_1_3366 or BAABZL010000001_1_4412 or BAABZL010000001_1_4995. KEGG R00684; MetaNetX MNXR104947.
- 2-Oxoglutarate + L-Tyrosine ⇌ L-Glutamate + p-hydroxyphenylpyruvate in the cytosol. L-Tyrosine:2-oxoglutarate aminotransferase (EC 2.6.1.1, 2.6.1.57, 2.6.1.27), encoded by BAABZL010000001_1_3366 or BAABZL010000001_1_4412 or BAABZL010000001_1_4995. KEGG R00734; MetaNetX MNXR105000.
- 2-Oxoglutarate + L-Cysteine ⇌ L-Glutamate + Mercaptopyruvate in the cytosol. L-Cysteine:2-oxoglutarate aminotransferase (EC 2.6.1.1, 2.6.1.57, 2.6.1.27), encoded by BAABZL010000001_1_3366 or BAABZL010000001_1_4412 or BAABZL010000001_1_4995. KEGG R00895, R00896; MetaNetX MNXR96990.
- 2-Oxoglutarate + L-Cysteate ⇌ L-Glutamate + 3-Sulfopyruvate in the cytosol. L-Cysteate:2-oxoglutarate aminotransferase (EC 2.6.1.1, 2.6.1.57, 2.6.1.27), encoded by BAABZL010000001_1_3366 or BAABZL010000001_1_4412 or BAABZL010000001_1_4995. KEGG R02433; MetaNetX MNXR95161.
- 2-Oxoglutarate + 3-Sulfinoalanine ⇌ L-Glutamate + 3-Sulfinopyruvate in the cytosol. 3-Sulfino-L-alanine:2-oxoglutarate aminotransferase (EC 2.6.1.1, 2.6.1.57, 2.6.1.27), encoded by BAABZL010000001_1_3366 or BAABZL010000001_1_4412 or BAABZL010000001_1_4995. KEGG R02619; MetaNetX MNXR107620.
- 2-Oxoglutarate + 5-Hydroxy-L-tryptophan ⇌ L-Glutamate + 5-Hydroxyindolepyruvate in the cytosol. 5-Hydroxy-L-tryptophan:2-oxoglutarate aminotransferase (EC 2.6.1.1, 2.6.1.57, 2.6.1.27), encoded by BAABZL010000001_1_3366 or BAABZL010000001_1_4412 or BAABZL010000001_1_4995. MetaNetX MNXR107675.
- L-Glutamate + 4-methylthio 2-oxobutyrate ⇌ 2-Oxoglutarate + L-Methionine in the cytosol. 2-keto-4-methylthiobutyrate transamination (EC 2.6.1.1, 2.6.1.57, 2.6.1.27), encoded by BAABZL010000001_1_3366 or BAABZL010000001_1_4412 or BAABZL010000001_1_4995. KEGG R07396; MetaNetX MNXR95923.
- 2-Oxoglutarate + (2S,4R)-2-amino-4-hydroxypentanedioate ⇌ L-Glutamate + (2R)-2-hydroxy-4-oxopentanedioate in the cytosol. L-erythro-4-Hydroxyglutamate:2-oxoglutarate aminotransferase (EC 2.6.1.1, 2.6.1.57, 2.6.1.27), encoded by BAABZL010000001_1_3366 or BAABZL010000001_1_4412 or BAABZL010000001_1_4995.
- L-Tyrosine + 4-methylthio 2-oxobutyrate ⇌ L-Methionine + p-hydroxyphenylpyruvate in the cytosol. methionine aminotransferase (EC 2.6.1.1, 2.6.1.57, 2.6.1.5, 2.6.1.27), encoded by BAABZL010000001_1_3366 or BAABZL010000001_1_4412 or BAABZL010000001_1_4995.
- NAD + HPL ⇌ H+ + NADH + p-hydroxyphenylpyruvate in the cytosol. 4-hydroxyphenyllactate:NAD+ oxidoreductase (EC 1.1.1.110), no gene assigned. KEGG R03336; MetaNetX MNXR94842.
- NAD + (R)-3-(4-Hydroxyphenyl)lactate ⇌ H+ + NADH + p-hydroxyphenylpyruvate in the cytosol. (R)-3-(4-hydroxyphenyl)lactate:NAD+ 2-oxidoreductase (EC 1.1.1.110), no gene assigned. KEGG R03337; MetaNetX MNXR108103.
- NADP + HPL ⇌ H+ + NADPH + p-hydroxyphenylpyruvate in the cytosol. 4-Hydroxyphenyllactate:NADP+ oxidoreductase (EC 1.1.1.110), no gene assigned. KEGG R03338; MetaNetX MNXR108104.
- NADP + (R)-3-(4-Hydroxyphenyl)lactate ⇌ H+ + NADPH + p-hydroxyphenylpyruvate in the cytosol. (R)-3-(4-hydroxyphenyl)lactate:NADP+ 2-oxidoreductase (EC 1.1.1.110), no gene assigned. KEGG R03339; MetaNetX MNXR108105.
- NAD + Indolelactate ⇌ H+ + NADH + Indolepyruvate in the cytosol. Indolelactate:NAD+ oxidoreductase (EC 1.1.1.110), no gene assigned. KEGG R01971; MetaNetX MNXR107253.
- Oxaloacetate + Pretyrosine ⇌ L-Aspartate + Prephenate in the cytosol. L-arogenate:2-oxoglutarate aminotransferase (EC 2.6.1.1, 2.6.1.57, 2.6.1.27), encoded by BAABZL010000001_1_3366 or BAABZL010000001_1_4412 or BAABZL010000001_1_4995. KEGG R01731; MetaNetX MNXR107146.
- NADP + PLCT ⇌ H+ + NADPH + Phenylpyruvate in the cytosol. Phenyllactate:NADP+ oxidoreductase (EC 1.1.1.110), no gene assigned. MetaNetX MNXR106956.
- H+ + PLCT + Cinnamoyl-CoA → (E)-Cinnamate + (R)-Phenyllactyl-CoA in the cytosol. (E)-cinnamoyl-CoA:(R)-phenyllactate CoA-transferase (EC 2.8.3.17), encoded by BAABZL010000001_1_4399 or BAABZL010000001_1_555. KEGG R07796; MetaNetX MNXR111381.
- (E)-Cinnamate + ETF-Reduced → H+ + ETF-Oxidized + Phenylpropanoate in the cytosol. 3-(aryl)acrylate reductase (EC 1.3.8.15), encoded by BAABZL010000001_1_3655 or BAABZL010000001_1_4395 or BAABZL010000001_1_557.
- (R)-Phenyllactyl-CoA → H2O + H+ + Cinnamoyl-CoA in the cytosol. (R)-3-(aryl)lactoyl-CoA dehydratase (EC 4.2.1.175), encoded by BAABZL010000001_1_552 and BAABZL010000001_1_553.
- (R)-3-(indol-3-yl)lactoyl-CoA → H2O + (E)-3-(indol-3-yl)acryloyl-CoA in the cytosol. (R)-3-(aryl)lactoyl-CoA dehydratase (EC 4.2.1.175), encoded by BAABZL010000001_1_552 and BAABZL010000001_1_553.
- Indolelactate + (E)-3-(indol-3-yl)acryloyl-CoA ⇌ (R)-3-(indol-3-yl)lactoyl-CoA + (2E)-3-(1H-indol-3-yl)prop-2-enoate in the cytosol. 3-(aryl)acryloyl-CoA:(R)-3-(aryl)lactate CoA-transferase (EC 2.8.3.17), encoded by BAABZL010000001_1_4399 or BAABZL010000001_1_555.
- ETF-Reduced + (2E)-3-(1H-indol-3-yl)prop-2-enoate → H+ + ETF-Oxidized + 3-(1H-indol-3-yl)propanoate in the cytosol. 3-(aryl)acrylate reductase (EC 1.3.8.15), encoded by BAABZL010000001_1_3655 or BAABZL010000001_1_4395 or BAABZL010000001_1_557.
- (2R)-2-hydroxy-3-(4-hydroxyphenyl)propanoyl-CoA → H2O + 4-Coumaroyl-CoA in the cytosol. (R)-3-(aryl)lactoyl-CoA dehydratase (EC 4.2.1.175), encoded by BAABZL010000001_1_552 and BAABZL010000001_1_553.
- 4-Coumaroyl-CoA + (R)-3-(4-Hydroxyphenyl)lactate ⇌ 4-Coumarate + (2R)-2-hydroxy-3-(4-hydroxyphenyl)propanoyl-CoA in the cytosol. 3-(aryl)acryloyl-CoA:(R)-3-(aryl)lactate CoA-transferase (EC 2.8.3.17), encoded by BAABZL010000001_1_4399 or BAABZL010000001_1_555.
- 4-Coumarate + ETF-Reduced → H+ + ETF-Oxidized + Phloretate in the cytosol. 3-(aryl)acrylate reductase (EC 1.3.8.15), encoded by BAABZL010000001_1_3655 or BAABZL010000001_1_4395 or BAABZL010000001_1_557.